GCA_010120595.1 (dienerlab/2026_strain_course): NAD salvage pathway I (PNC VI cycle)
Organism: an organism or community that the file does not name
8 reactions and 5 genes.

1. NAD+ phosphohydrolase (rxn00076_c0), EC 3.6.1.23, 3.6.1.9
   H2O + NAD → 2 H+ + AMP + Nicotinamide ribonucleotide  (cytosol)
   Genes: CP038020_1_197

2. ATP:nicotinamide-nucleotide adenylyltransferase (rxn00105_c0), EC 2.7.7.18
   ATP + Nicotinamide ribonucleotide ⇌ PPi + NAD  (cytosol)
   Genes: CP038020_1_2189

3. Nicotinamide amidohydrolase (rxn00938_c0), EC 3.5.1.19
   H2O + Nicotinamide → NH3 + Niacin  (cytosol)
   Genes: CP038020_1_2197

4. Nicotinate D-ribonucleotide:diphosphate phosphoribosyltransferase (rxn01265_c0), EC 6.3.4.21
   PRPP + Niacin → PPi + Nicotinate ribonucleotide  (cytosol)
   Genes: CP038020_1_699

5. ATP:nicotinamide-nucleotide adenylyltransferase (rxn02155_c0), EC 2.7.7.18
   ATP + Nicotinate ribonucleotide ⇌ PPi + Deamido-NAD  (cytosol)
   Genes: CP038020_1_2189

6. deamido-NAD+:ammonia ligase (AMP-forming) (rxn00138_c0), EC 6.3.1.5
   ATP + NH3 + Deamido-NAD → PPi + 2 H+ + NAD + AMP  (cytosol)
   Genes: CP038020_1_700

7. Deamino-NAD+ nucleotidohydrolase (rxn02154_c0), EC 3.6.1.23, 3.6.1.9
   H2O + Deamido-NAD → 2 H+ + AMP + Nicotinate ribonucleotide  (cytosol)
   Genes: CP038020_1_197

8. nicotinic acid mononucleotide pyrophosphorylase (rxn08981_c0), EC 6.3.4.21
   H2O + ATP + PRPP + Niacin → PPi + Phosphate + H+ + ADP + Nicotinate ribonucleotide  (cytosol)
   Genes: CP038020_1_699